1840518.6 (emmamglass/bacterialvaginosis_interactions): Fatty acid biosynthesis
Organism: Gardnerella sp. 30-4
34 reactions and 6 genes.
The model file names no subsystems; reactions are grouped by the subsystem or pathway that their identifiers have in BiGG, VMH, KEGG or MetaCyc, so a group may be only a fragment of its pathway.
Gene identifiers with a prefix, such as gva:HMPREF0424_1199, appear to be sequence matches in KEGG and can belong to other species.

1. ACCOACr, EC 6.4.1.2
   ATP + Acetyl-CoA + H2CO3 -> Malonyl-CoA + ADP + Phosphate + H+  (cytosol)
   Genes: gva:HMPREF0424_1199

2. FabD, EC 2.3.1.39, 2.3.1.85, 2.3.1.86
   H+ + Malonyl-CoA + ACP <-> CoA + Malonyl-acyl-carrierprotein-  (cytosol)
   Genes: gva:HMPREF0424_1197

3. 3-oxoacyl-[acyl-carrier-protein] synthase, EC 2.3.1.179, 2.3.1.180, 2.3.1.41
   Malonyl-acyl-carrierprotein- + Myristoyl-ACP <-> 3-oxohexadecanoyl-acp + CO2 + ACP  (cytosol)
   Genes: gva:HMPREF0424_1197

4. (3R)-3-Hydroxypalmitoyl-[acyl-carrier-protein]:NADP+ oxidoreductase, EC 1.1.1.100, 2.3.1.85, 2.3.1.86
   R-3-hydroxypalmitoyl-acyl-carrierprotein- + NADP + 2 H+ <-> NADPH + 3-oxohexadecanoyl-acp  (cytosol)
   Genes: gva:HMPREF0424_1197

5. Acetoacetyl-[Acyl-Carrier Protein] Synthase, EC 2.3.1.179, 2.3.1.180, 2.3.1.41
   Acetyl-ACP + Malonyl-acyl-carrierprotein- <-> Acetoacetyl-ACP + CO2 + ACP  (cytosol)
   Genes: gva:HMPREF0424_1197

6. (3R)-3-Hydroxybutanoyl-[acyl-carrier protein]:NADP+ oxidoreductase, EC 1.1.1.100, 2.3.1.85, 2.3.1.86
   (R)-3-Hydroxybutanoyl-[acyl-carrier protein] + NADP <-> NADPH + Acetoacetyl-ACP  (cytosol)
   Genes: gva:HMPREF0424_1197

7. 3-Oxoacyl-[Acyl-Carrier-Protein] Synthase Homolog, EC 2.3.1.-, 2.3.1.179, 2.3.1.41
   H+ + hexadecanoyl-acp + Malonyl-acyl-carrierprotein- <-> 3-Oxostearoyl-[acp] + CO2 + ACP  (cytosol)
   Genes: gva:HMPREF0424_1197

8. Beta-Ketoacyl-Acp Synthetase, EC 2.3.1.179, 2.3.1.180, 2.3.1.41
   Dodecanoyl-ACP + Malonyl-acyl-carrierprotein- <-> CO2 + 3-oxotetradecanoyl-acp + ACP  (cytosol)
   Genes: gva:HMPREF0424_1197

9. 3-Oxo-Meristoyl-[Acyl-Carrier Protein] Reductase, EC 1.1.1.100, 2.3.1.85, 2.3.1.86
   HMA + NADP <-> 3-oxotetradecanoyl-acp + NADPH  (cytosol)
   Genes: gva:HMPREF0424_1197

10. 3-oxo-dodecanoyl-[acyl-carrier protein] synthase, EC 2.3.1.179, 2.3.1.180, 2.3.1.41
   Decanoyl-ACP + Malonyl-acyl-carrierprotein- <-> CO2 + 3-oxododecanoyl-acp + ACP  (cytosol)
   Genes: gva:HMPREF0424_1197

11. 3-Oxo-Dodecanoyl-[Acyl-Carrier Protein] Reductase, EC 1.1.1.100, 2.3.1.85, 2.3.1.86
   D-3-Hydroxydodecanoyl-[acp] + NADP <-> 3-oxododecanoyl-acp + NADPH  (cytosol)
   Genes: gva:HMPREF0424_1197

12. 3-oxo-decanoyl-[acyl-carrier protein] synthase, EC 2.3.1.179, 2.3.1.180, 2.3.1.41
   Octanoyl-ACP + Malonyl-acyl-carrierprotein- <-> 3-oxodecanoyl-acp + CO2 + ACP  (cytosol)
   Genes: gva:HMPREF0424_1197

13. (3R)-3-Hydroxydecanoyl-[acyl-carrier-protein]:NADP+ oxidoreductase, EC 1.1.1.100, 2.3.1.85, 2.3.1.86
   (R)-3-Hydroxydecanoyl-[acyl-carrier protein] + NADP <-> NADPH + H+ + 3-oxodecanoyl-acp  (cytosol)
   Genes: gva:HMPREF0424_1197

14. 3-oxoacyl-[acyl-carrier-protein] synthase III, beta-ketoacyl-ACP synthase III / 3-ketoacyl-acyl carrier protein synthase III (KAS III), EC 2.3.1.179, 2.3.1.180, 2.3.1.38
   Acetyl-CoA + ACP <-> CoA + Acetyl-ACP  (cytosol)
   Genes: gva:HMPREF0424_1197

15. 3-oxo-hexanoyl-[acyl-carrier protein] synthase, EC 2.3.1.179, 2.3.1.180, 2.3.1.41
   Butyryl-ACP + Malonyl-acyl-carrierprotein- <-> 3-Oxohexanoyl-[acp] + CO2 + ACP  (cytosol)
   Genes: gva:HMPREF0424_1197

16. 3-Hydroxyhexanoyl-[Acyl-Carrier Protein] Reductase, EC 1.1.1.100, 2.3.1.85, 2.3.1.86
   NADP + D-3-Hydroxyhexanoyl-[acp] <-> NADPH + 3-Oxohexanoyl-[acp]  (cytosol)
   Genes: gva:HMPREF0424_1197

17. 3-oxo-octanoyl-[acyl-carrier protein] synthase, EC 2.3.1.179, 2.3.1.180, 2.3.1.41
   H+ + Hexanoyl-ACP + Malonyl-acyl-carrierprotein- <-> CO2 + 3-oxooctanoyl-acp + ACP  (cytosol)
   Genes: gva:HMPREF0424_1197

18. (3R)-3-Hydroxyoctanoyl-[acyl-carrier-protein]:NADP+ oxidoreductase, EC 1.1.1.100, 2.3.1.85, 2.3.1.86
   (R)-3-Hydroxyoctanoyl-[acyl-carrier protein] + NADP <-> 3-oxooctanoyl-acp + NADPH + H+  (cytosol)
   Genes: gva:HMPREF0424_1197

19. [Acyl-Carrier-Protein] Acetyltransferase
   CoA + H+ + hexadecanoyl-acp <-> Palmitoyl-CoA + ACP  (cytosol)

20. Acyl-Coenzyme A Ligase, EC 6.2.1.3
   Palmitate + ATP + CoA -> Palmitoyl-CoA + PPi + AMP + H+  (cytosol)
   Genes: gva:HMPREF0424_0949 or gva:HMPREF0424_0812 or gva:HMPREF0424_0860

21. 2enoyl-acp reductase (c4:0), EC 1.3.1.9, 2.3.1.86
   Butyryl-ACP + NAD <-> But-2-enoyl-[acyl-carrier protein] + NADH + 2 H+  (cytosol)
   Genes: sgy:Sgly_3035 or gva:HMPREF0424_1197

22. Crotonoyl-[Acyl-Carrier-Protein] Hydratase, EC 4.2.1.58
   (R)-3-Hydroxybutanoyl-[acyl-carrier protein] <-> H2O + But-2-enoyl-[acyl-carrier protein]  (cytosol)
   Genes: gva:HMPREF0424_1197

23. C-acyltransferase(decarboxylating, oxoacyl- and enoyl-reducing), EC 1.3.1.9, 2.3.1.86
   Myristoyl-ACP + NAD <-> (2E)-Tetradecenoyl-[acp] + NADH + 2 H+  (cytosol)
   Genes: sgy:Sgly_3035 or gva:HMPREF0424_1197

24. Fatty-Acid Synthase, EC 2.3.1.85, 2.3.1.86, 4.2.1.59
   HMA <-> H2O + (2E)-Tetradecenoyl-[acp]  (cytosol)
   Genes: gva:HMPREF0424_1197

25. Trans Dodec-2-Enoyl-[Acp] Reductase, EC 1.3.1.9, 2.3.1.86
   Dodecanoyl-ACP + NAD <-> (2E)-Dodecenoyl-[acp] + NADH + 2 H+  (cytosol)
   Genes: sgy:Sgly_3035 or gva:HMPREF0424_1197

26. Fatty-Acid Synthase, EC 2.3.1.85, 2.3.1.86, 4.2.1.58
   D-3-Hydroxydodecanoyl-[acp] <-> H2O + (2E)-Dodecenoyl-[acp]  (cytosol)
   Genes: gva:HMPREF0424_1197

27. 2enoyl-acp reductase (c16:0), EC 1.3.1.9, 2.3.1.86
   hexadecanoyl-acp + NAD <-> (2E)-Hexadecenoyl-[acp] + NADH + H+  (cytosol)
   Genes: sgy:Sgly_3035 or gva:HMPREF0424_1197

28. Fatty-Acid Synthase, EC 2.3.1.85, 2.3.1.86, 4.2.1.61
   2 H+ + R-3-hydroxypalmitoyl-acyl-carrierprotein- <-> H2O + (2E)-Hexadecenoyl-[acp]  (cytosol)
   Genes: gva:HMPREF0424_1197

29. Trans Oct-2-Enoyl-[Acp] Reductase, EC 1.3.1.9, 2.3.1.86
   Octanoyl-ACP + NAD <-> (2E)-Octenoyl-[acp] + NADH + H+  (cytosol)
   Genes: sgy:Sgly_3035 or gva:HMPREF0424_1197

30. Fatty-Acid Synthase, EC 2.3.1.85, 2.3.1.86, 4.2.1.58
   (R)-3-Hydroxyoctanoyl-[acyl-carrier protein] <-> H2O + (2E)-Octenoyl-[acp]  (cytosol)
   Genes: gva:HMPREF0424_1197

31. 2enoyl-acp reductase (c10:0), EC 1.3.1.9, 2.3.1.86
   Decanoyl-ACP + NAD <-> (2E)-Decenoyl-[acp] + NADH + 2 H+  (cytosol)
   Genes: sgy:Sgly_3035 or gva:HMPREF0424_1197

32. Fatty-Acid Synthase, EC 2.3.1.85, 2.3.1.86, 4.2.1.58
   (R)-3-Hydroxydecanoyl-[acyl-carrier protein] <-> H2O + H+ + (2E)-Decenoyl-[acp]  (cytosol)
   Genes: gva:HMPREF0424_1197

33. Trans Hex-2-Enoyl-[Acp]-Reductase, EC 1.3.1.9, 2.3.1.86
   Hexanoyl-ACP + NAD <-> (2E)-Hexenoyl-[acp] + NADH + H+  (cytosol)
   Genes: sgy:Sgly_3035 or gva:HMPREF0424_1197

34. Fatty-Acid Synthase, EC 2.3.1.85, 2.3.1.86, 4.2.1.58
   D-3-Hydroxyhexanoyl-[acp] <-> H2O + (2E)-Hexenoyl-[acp]  (cytosol)
   Genes: gva:HMPREF0424_1197